Biosynthesis of secondary metabolites - Candidatus Methanomassiliicoccus intestinalis Issoire-Mx1 (part 2 of 2)
KEGG pathway mer01110
Organism: Candidatus Methanomassiliicoccus intestinalis Issoire-Mx1 (Prokaryotes > Archaea > Thermoplasmatota > Methanomassiliicoccus)
The steps and any description are KEGG's general ones. This genome's genes are matched to them by orthology.

Further reactions:
* Phenylpyruvate <=> L-Phenylalanine. L-Phenylalanine + 2-Oxoglutarate <=> Phenylpyruvate + L-Glutamate (R00694, EC 2.6.1.1, 2.6.1.9). Catalysed by aspartate aminotransferase: MMINT_01710, MMINT_07580; histidinol-phosphate aminotransferase: MMINT_14530.
* 12,18-Didecarboxysiroheme <=> Fe-coproporphyrin III (R12001). Catalysed by Fe-coproporphyrin III synthase: MMINT_07410.
* trans,trans-Farnesyl diphosphate <=> all-trans-Octaprenyl diphosphate. trans,trans-Farnesyl diphosphate + 5 Isopentenyl diphosphate <=> all-trans-Octaprenyl diphosphate + 5 Diphosphate (R09248, EC 2.5.1.90). Catalysed by octaprenyl-diphosphate synthase: MMINT_02120.
* Acetate <=> Acetyl-CoA. ATP + Acetate + CoA <=> AMP + Diphosphate + Acetyl-CoA (R00235, EC 6.2.1.1). Catalysed by acetyl-CoA synthetase: MMINT_01600, MMINT_08380.
* L-Aspartate <=> Oxaloacetate. L-Aspartate + 2-Oxoglutarate <=> Oxaloacetate + L-Glutamate (R00355, EC 2.6.1.1). Catalysed by aspartate aminotransferase: MMINT_01710, MMINT_07580.
* Glycerone phosphate <=> sn-Glycerol 1-phosphate. sn-Glycerol 1-phosphate + NAD+ <=> Glycerone phosphate + NADH + H+ (R05679, EC 1.1.1.261). Catalysed by glycerol-1-phosphate dehydrogenase [NAD(P)+]: egsA (MMINT_15070).
* sn-Glycerol 1-phosphate <=> 3-(O-Geranylgeranyl)-sn-glycerol 1-phosphate. Geranylgeranyl diphosphate + sn-Glycerol 1-phosphate <=> Diphosphate + 3-(O-Geranylgeranyl)-sn-glycerol 1-phosphate (R04158, EC 2.5.1.41). Catalysed by phosphoglycerol geranylgeranyltransferase: MMINT_05980.
* 3-(O-Geranylgeranyl)-sn-glycerol 1-phosphate <=> 2,3-Bis-(O-geranylgeranyl)-sn-glycerol 1-phosphate. Geranylgeranyl diphosphate + 3-(O-Geranylgeranyl)-sn-glycerol 1-phosphate <=> Diphosphate + 2,3-Bis-(O-geranylgeranyl)-sn-glycerol 1-phosphate (R04520, EC 2.5.1.42). Catalysed by geranylgeranylglycerol-phosphate geranylgeranyltransferase: MMINT_05970, MMINT_12600.
* 2,3-Bis-(O-geranylgeranyl)-sn-glycerol 1-phosphate <=> CDP-2,3-bis-(O-geranylgeranyl)-sn-glycerol. CTP + 2,3-Bis-(O-geranylgeranyl)-sn-glycerol 1-phosphate <=> Diphosphate + CDP-2,3-bis-(O-geranylgeranyl)-sn-glycerol (R08966, EC 2.7.7.67). Catalysed by CDP-2,3-bis-(O-geranylgeranyl)-sn-glycerol synthase: MMINT_01920.
* 2,3-Bis-(O-geranylgeranyl)-sn-glycerol 1-phosphate <=> 2,3-Bis-(O-phytanyl)-sn-glycerol 1-phosphate. 2,3-Bis-(O-phytanyl)-sn-glycerol 1-phosphate + 8 NAD+ <=> 2,3-Bis-(O-geranylgeranyl)-sn-glycerol 1-phosphate + 8 NADH + 8 H+ (R10325, EC 1.3.1.101). Catalysed by digeranylgeranylglycerophospholipid reductase: MMINT_02130, MMINT_12590, MMINT_13170, MMINT_17750.
* 2,3-Bis-(O-geranylgeranyl)-sn-glycerol 1-phosphate <=> 2,3-Bis-(O-phytanyl)-sn-glycerol 1-phosphate. 2,3-Bis-(O-phytanyl)-sn-glycerol 1-phosphate + 8 NADP+ <=> 2,3-Bis-(O-geranylgeranyl)-sn-glycerol 1-phosphate + 8 NADPH + 8 H+ (R10326, EC 1.3.1.101). Catalysed by digeranylgeranylglycerophospholipid reductase: MMINT_02130, MMINT_12590, MMINT_13170, MMINT_17750.
* 2,3-Bis-(O-geranylgeranyl)-sn-glycerol 1-phosphate <=> 2,3-Bis-(O-phytanyl)-sn-glycerol 1-phosphate. 2,3-Bis-(O-phytanyl)-sn-glycerol 1-phosphate + Acceptor <=> 2,3-Bis-(O-geranylgeranyl)-sn-glycerol 1-phosphate + Reduced acceptor (R10331, EC 1.3.7.11). Catalysed by digeranylgeranylglycerophospholipid reductase: MMINT_02130, MMINT_12590, MMINT_13170, MMINT_17750.
* Glycerone phosphate <=> sn-Glycerol 1-phosphate. sn-Glycerol 1-phosphate + NADP+ <=> Glycerone phosphate + NADPH + H+ (R05680, EC 1.1.1.261). Catalysed by glycerol-1-phosphate dehydrogenase [NAD(P)+]: egsA.
* Pyruvate <=> Phosphoenolpyruvate. ATP + Pyruvate + H2O <=> AMP + Phosphoenolpyruvate + Orthophosphate (R00199, EC 2.7.9.2). Catalysed by pyruvate, water dikinase: MMINT_13110.
* Pyruvate <=> Acetyl-CoA. 2 Reduced ferredoxin + Acetyl-CoA + CO2 + 2 H+ <=> 2 Oxidized ferredoxin + Pyruvate + CoA (R01196, EC 1.2.7.1, 1.2.7.11). Catalysed by pyruvate ferredoxin oxidoreductase alpha subunit: MMINT_03660, MMINT_12460; pyruvate ferredoxin oxidoreductase beta subunit: MMINT_03670; pyruvate ferredoxin oxidoreductase delta subunit: MMINT_03650; pyruvate ferredoxin oxidoreductase gamma subunit: MMINT_03640, MMINT_12440; 2-oxoglutarate/2-oxoacid ferredoxin oxidoreductase subunit alpha: MMINT_08420; 2-oxoglutarate/2-oxoacid ferredoxin oxidoreductase subunit beta: MMINT_08430.
* 4-Coumarate <=> 4-Hydroxystyrene. 4-Coumarate <=> 4-Hydroxystyrene + CO2 (R02952, EC 4.1.1.102). Catalysed by flavin prenyltransferase: MMINT_11460.
* L-Tyrosine <=> 3-(4-Hydroxyphenyl)pyruvate. L-Tyrosine + 2-Oxoglutarate <=> 3-(4-Hydroxyphenyl)pyruvate + L-Glutamate (R00734, EC 2.6.1.1, 2.6.1.9). Catalysed by aspartate aminotransferase: MMINT_01710, MMINT_07580; histidinol-phosphate aminotransferase: MMINT_14530.
* L-Valine <=> 3-Methyl-2-oxobutanoic acid. L-Valine + Pyruvate <=> 3-Methyl-2-oxobutanoic acid + L-Alanine (R01215, EC 2.6.1.66). Catalysed by alanine-synthesizing transaminase: MMINT_07890.
* 2-Oxoglutarate <=> Succinyl-CoA. 2 Reduced ferredoxin + Succinyl-CoA + CO2 + 2 H+ <=> 2 Oxidized ferredoxin + 2-Oxoglutarate + CoA (R01197, EC 1.2.7.11, 1.2.7.3). Catalysed by 2-oxoglutarate/2-oxoacid ferredoxin oxidoreductase subunit alpha: MMINT_08420; 2-oxoglutarate/2-oxoacid ferredoxin oxidoreductase subunit beta: MMINT_08430; 2-oxoglutarate ferredoxin oxidoreductase subunit delta: MMINT_08410; 2-oxoglutarate ferredoxin oxidoreductase subunit gamma: MMINT_08440.
* L-Glutamate <=> L-Glutamyl 5-phosphate. ATP + L-Glutamate <=> ADP + L-Glutamyl 5-phosphate (R00239, EC 2.7.2.11). Catalysed by glutamate 5-kinase: MMINT_03590.
* L-Glutamate <=> N-Acetyl-L-glutamate. Acetyl-CoA + L-Glutamate <=> CoA + N-Acetyl-L-glutamate (R00259, EC 2.3.1.1). Catalysed by glutamate N-acetyltransferase / amino-acid N-acetyltransferase: MMINT_07650.
* N-Acetyl-L-glutamate <=> N-Acetyl-L-glutamate 5-phosphate. ATP + N-Acetyl-L-glutamate <=> ADP + N-Acetyl-L-glutamate 5-phosphate (R02649, EC 2.7.2.8). Catalysed by acetylglutamate kinase: MMINT_07660.
* Uroporphyrinogen I <=> Coproporphyrinogen I. Uroporphyrinogen I <=> Coproporphyrinogen I + 4 CO2 (R04972, EC 4.1.1.37). Catalysed by uroporphyrinogen decarboxylase: MMINT_05060, MMINT_05070, MMINT_10570.
* Protoporphyrin <=> Magnesium protoporphyrin. ATP + Protoporphyrin + Magnesium cation + H2O <=> ADP + Orthophosphate + Magnesium protoporphyrin + 2 H+ (R03877, EC 6.6.1.1). Catalysed by magnesium chelatase subunit D: MMINT_06730, MMINT_10400; magnesium chelatase subunit I: MMINT_06720, MMINT_10390.
* 3-Phospho-D-glycerate <=> 3-Phospho-D-glyceroyl phosphate. ATP + 3-Phospho-D-glycerate <=> ADP + 3-Phospho-D-glyceroyl phosphate (R01512, EC 2.7.2.3). Catalysed by phosphoglycerate kinase: pgk (MMINT_02310).
* 3-Phospho-D-glycerate <=> 3-Phosphonooxypyruvate. 3-Phospho-D-glycerate + NAD+ <=> 3-Phosphonooxypyruvate + NADH + H+ (R01513, EC 1.1.1.95). Catalysed by D-3-phosphoglycerate dehydrogenase / 2-oxoglutarate reductase: MMINT_01880.
* L-Serine <=> O-Phospho-L-serine. O-Phospho-L-serine + H2O <=> L-Serine + Orthophosphate (R00582, EC 3.1.3.3). Catalysed by phosphoserine phosphatase: MMINT_01210.
* 2-(2'-Methylthio)ethylmalic acid <=> 3-(2'-Methylthio)ethylmalic acid (R08620, EC 4.2.1.170). Catalysed by 3-isopropylmalate/(R)-2-methylmalate dehydratase large subunit: MMINT_13340.
* 2-Oxo-5-methylthiopentanoic acid <=> Homomethionine. 2-Oxo-5-methylthiopentanoic acid + L-Amino acid <=> Homomethionine + 2-Oxo acid (R08622, EC 2.6.1.-). Catalysed by branched-chain amino acid aminotransferase: MMINT_00560, MMINT_14310.
* 2-Phospho-D-glycerate <=> Phosphoenolpyruvate. 2-Phospho-D-glycerate <=> Phosphoenolpyruvate + H2O (R00658, EC 4.2.1.11). Catalysed by enolase 1/2/3: MMINT_08060.
* 2-Phospho-D-glycerate <=> 3-Phospho-D-glycerate (R01518, EC 5.4.2.12). Catalysed by 2,3-bisphosphoglycerate-independent phosphoglycerate mutase: MMINT_06130, MMINT_12550.
* Ammonia <=> L-Glutamine. L-Glutamine + H2O <=> L-Glutamate + Ammonia (R00256, EC 3.5.1.2, 6.3.5.5). Catalysed by carbamoyl-phosphate synthase large subunit: MMINT_06210; carbamoyl-phosphate synthase small subunit: MMINT_06200; phosphoribosylformylglycinamidine synthase subunit PurQ / glutaminase: MMINT_18470.
* L-Proline <=> (S)-1-Pyrroline-5-carboxylate. L-Proline + NAD+ <=> (S)-1-Pyrroline-5-carboxylate + NADH + H+ (R01248, EC 1.5.1.2). Catalysed by pyrroline-5-carboxylate reductase: MMINT_01980.
* L-Proline <=> (S)-1-Pyrroline-5-carboxylate. L-Proline + NADP+ <=> (S)-1-Pyrroline-5-carboxylate + NADPH + H+ (R01251, EC 1.5.1.2). Catalysed by pyrroline-5-carboxylate reductase: MMINT_01980.
* ADP <=> ATP. ATP + H2O <=> ADP + Orthophosphate (R00086, EC 3.6.1.15). Catalysed by nucleoside-triphosphatase: MMINT_12250.
* ADP <=> ATP. ATP + NDP <=> ADP + Nucleoside triphosphate (R00331, EC 2.7.4.6). Catalysed by nucleoside-diphosphate kinase: MMINT_19180.
* L-Glutamate 5-semialdehyde <=> L-Glutamyl 5-phosphate. L-Glutamate 5-semialdehyde + Orthophosphate + NADP+ <=> L-Glutamyl 5-phosphate + NADPH + H+ (R03313, EC 1.2.1.41). Catalysed by glutamate-5-semialdehyde dehydrogenase: proA (MMINT_03600).
* N-Acetyl-L-glutamate 5-semialdehyde <=> N-Acetyl-L-glutamate 5-phosphate. N-Acetyl-L-glutamate 5-semialdehyde + Orthophosphate + NADP+ <=> N-Acetyl-L-glutamate 5-phosphate + NADPH + H+ (R03443, EC 1.2.1.38). Catalysed by N-acetyl-gamma-glutamyl-phosphate reductase: argC (MMINT_07640).
* sn-Glycerol 3-phosphate <=> Glycerone phosphate. sn-Glycerol 3-phosphate + FAD <=> Glycerone phosphate + FADH2 (R00848, EC 1.1.5.3). Catalysed by glycerol-3-phosphate dehydrogenase: MMINT_04120.
* D-Ribulose 5-phosphate <=> D-Xylulose 5-phosphate (R01529, EC 5.1.3.1). Catalysed by ribulose-phosphate 3-epimerase: MMINT_07420.
* 2-Polyprenyl-6-methoxy-1,4-benzoquinone <=> 2-Polyprenyl-3-methyl-6-methoxy-1,4-benzoquinone. 2-Polyprenyl-6-methoxy-1,4-benzoquinone + S-Adenosyl-L-methionine <=> 2-Polyprenyl-3-methyl-6-methoxy-1,4-benzoquinone + S-Adenosyl-L-homocysteine (R08774). Catalysed by demethylmenaquinone methyltransferase / 2-methoxy-6-polyprenyl-1,4-benzoquinol methylase: ubiE.
* D-Fructose 1,6-bisphosphate <=> Glycerone phosphate + D-Glyceraldehyde 3-phosphate (R01068, EC 4.1.2.13). Catalysed by fructose 1,6-bisphosphate aldolase/phosphatase: MMINT_11890; fructose-bisphosphate aldolase / 2-amino-3,7-dideoxy-D-threo-hept-6-ulosonate synthase: MMINT_14400.
* D-Glyceraldehyde 3-phosphate <=> Glycerone phosphate (R01015, EC 5.3.1.1). Catalysed by triosephosphate isomerase (TIM): MMINT_11880.
* D-Glyceraldehyde 3-phosphate <=> 3-Phospho-D-glyceroyl phosphate. D-Glyceraldehyde 3-phosphate + Orthophosphate + NAD+ <=> 3-Phospho-D-glyceroyl phosphate + NADH + H+ (R01061, EC 1.2.1.59). Catalysed by glyceraldehyde-3-phosphate dehydrogenase (NAD(P)+) (phosphorylating): MMINT_02260.
* D-Glyceraldehyde 3-phosphate <=> 3-Phospho-D-glyceroyl phosphate. D-Glyceraldehyde 3-phosphate + Orthophosphate + NADP+ <=> 3-Phospho-D-glyceroyl phosphate + NADPH + H+ (R01063, EC 1.2.1.59). Catalysed by glyceraldehyde-3-phosphate dehydrogenase (NAD(P)+) (phosphorylating): MMINT_02260.
* D-Glyceraldehyde 3-phosphate + D-Fructose 6-phosphate <=> D-Erythrose 4-phosphate + D-Xylulose 5-phosphate. D-Fructose 6-phosphate + D-Glyceraldehyde 3-phosphate <=> D-Erythrose 4-phosphate + D-Xylulose 5-phosphate (R01067, EC 2.2.1.1). Catalysed by transketolase: MMINT_17770, MMINT_17780.
* D-Glyceraldehyde 3-phosphate + Sedoheptulose 7-phosphate <=> D-Xylulose 5-phosphate + D-Ribose 5-phosphate. Sedoheptulose 7-phosphate + D-Glyceraldehyde 3-phosphate <=> D-Ribose 5-phosphate + D-Xylulose 5-phosphate (R01641, EC 2.2.1.1). Catalysed by transketolase: MMINT_17770, MMINT_17780.
* D-Ribose 5-phosphate <=> 5-Phospho-alpha-D-ribose 1-diphosphate. ATP + D-Ribose 5-phosphate <=> AMP + 5-Phospho-alpha-D-ribose 1-diphosphate (R01049, EC 2.7.6.1). Catalysed by ribose-phosphate pyrophosphokinase: MMINT_18540.
* D-Ribose 5-phosphate <=> D-Ribulose 5-phosphate (R01056, EC 5.3.1.6). Catalysed by ribose 5-phosphate isomerase A: MMINT_05570.
* D-Glyceraldehyde 3-phosphate + Sedoheptulose 7-phosphate <=> D-Erythrose 4-phosphate + D-Fructose 6-phosphate. Sedoheptulose 7-phosphate + D-Glyceraldehyde 3-phosphate <=> D-Erythrose 4-phosphate + D-Fructose 6-phosphate (R08575, EC 2.2.1.2). Catalysed by transaldolase: MMINT_17760.
* D-Fructose 6-phosphate <=> D-Fructose 1,6-bisphosphate. D-Fructose 1,6-bisphosphate + H2O <=> D-Fructose 6-phosphate + Orthophosphate (R00762, EC 3.1.3.11). Catalysed by fructose 1,6-bisphosphate aldolase/phosphatase: MMINT_11890.
* L-Aspartate 4-semialdehyde + 6-Deoxy-5-ketofructose 1-phosphate <=> 2-Amino-3,7-dideoxy-D-threo-hept-6-ulosonic acid. L-Aspartate 4-semialdehyde + 6-Deoxy-5-ketofructose 1-phosphate <=> 2-Amino-3,7-dideoxy-D-threo-hept-6-ulosonic acid + Hydroxypyruvaldehyde phosphate (R08568, EC 2.2.1.10). Catalysed by fructose-bisphosphate aldolase / 2-amino-3,7-dideoxy-D-threo-hept-6-ulosonate synthase: MMINT_14400.
* 2-Amino-3,7-dideoxy-D-threo-hept-6-ulosonic acid <=> 3-Dehydroquinate. 2-Amino-3,7-dideoxy-D-threo-hept-6-ulosonic acid + H2O + NAD+ <=> 3-Dehydroquinate + Ammonia + NADH + H+ (R08569, EC 1.4.1.24). Catalysed by 3-dehydroquinate synthase II: MMINT_14410.
* Sirohydrochlorin <=> Nickel-sirohydrochlorin. Sirohydrochlorin + Nickel(2+) <=> Nickel-sirohydrochlorin + 2 H+ (R11626, EC 4.99.1.11). Catalysed by sirohydrochlorin cobalto/nickelchelatase: MMINT_17250.
* Nickel-sirohydrochlorin a,c-diamide <=> 15,17(3)-Seco-F430-17(3)-acid. ATP + Nickel-sirohydrochlorin a,c-diamide + 3 Reduced acceptor + H2O <=> ADP + Orthophosphate + 15,17(3)-Seco-F430-17(3)-acid + 3 Acceptor (R11628, EC 6.3.3.7). Catalysed by Ni-sirohydrochlorin a,c-diamide reductive cyclase subunit CfbC: MMINT_17220; Ni-sirohydrochlorin a,c-diamide reductive cyclase subunit CfbD: MMINT_17230.
* 15,17(3)-Seco-F430-17(3)-acid <=> Coenzyme F430. 15,17(3)-Seco-F430-17(3)-acid + ATP <=> Coenzyme F430 + ADP + Orthophosphate (R11629, EC 6.4.1.9). Catalysed by coenzyme F430 synthetase: MMINT_17240.
* Indole <=> L-Tryptophan. L-Serine + Indole <=> L-Tryptophan + H2O (R00674, EC 4.2.1.20). Catalysed by tryptophan synthase beta chain: MMINT_06500.
* L-Arginine <=> Agmatine. L-Arginine <=> Agmatine + CO2 (R00566, EC 4.1.1.19). Catalysed by arginine decarboxylase: MMINT_03300.
* Prephenate <=> 3-(4-Hydroxyphenyl)pyruvate. Prephenate + NAD+ <=> 3-(4-Hydroxyphenyl)pyruvate + CO2 + NADH + H+ (R01728, EC 1.3.1.12). Catalysed by chorismate mutase / prephenate dehydrogenase: MMINT_14460.
* Isocitrate <=> 2-Oxoglutarate. Isocitrate + NAD+ <=> 2-Oxoglutarate + CO2 + NADH + H+ (R00709, EC 1.1.1.41). Catalysed by isocitrate dehydrogenase (NAD+): MMINT_05170.
* (S)-Malate <=> Fumarate. (S)-Malate <=> Fumarate + H2O (R01082, EC 4.2.1.2). Catalysed by fumarate hydratase subunit alpha: MMINT_19280; fumarate hydratase subunit beta: MMINT_19270.
* D-Glucose 1-phosphate <=> alpha-D-Glucose 6-phosphate (R00959, EC 5.4.2.2). Catalysed by phosphomannomutase / phosphoglucomutase: MMINT_16490.
* alpha-D-Glucose 6-phosphate <=> beta-D-Glucose 6-phosphate (R02739, EC 5.3.1.9). Catalysed by glucose/mannose-6-phosphate isomerase: MMINT_07950.
* alpha-D-Glucose 6-phosphate <=> beta-D-Fructose 6-phosphate (R02740, EC 5.3.1.9). Catalysed by glucose/mannose-6-phosphate isomerase: MMINT_07950.
* alpha-D-Glucose 6-phosphate <=> D-Fructose 6-phosphate (R13199, EC 5.3.1.9). Catalysed by glucose/mannose-6-phosphate isomerase: MMINT_07950.
* D-Glucose 1-phosphate <=> D-Glucose 6-phosphate (R08639, EC 5.4.2.2). Catalysed by phosphomannomutase / phosphoglucomutase: MMINT_16490.
* D-Glucose 6-phosphate <=> D-Fructose 6-phosphate (R00771, EC 5.3.1.9). Catalysed by glucose/mannose-6-phosphate isomerase: MMINT_07950.
* 1D-myo-Inositol 3-phosphate <=> myo-Inositol. 1D-myo-Inositol 3-phosphate + H2O <=> myo-Inositol + Orthophosphate (R01187, EC 3.1.3.25). Catalysed by myo-inositol-1(or 4)-monophosphatase: MMINT_02700.
* L-Homoserine <=> O-Succinyl-L-homoserine. Succinyl-CoA + L-Homoserine <=> CoA + O-Succinyl-L-homoserine (R01777, EC 2.3.1.46). Catalysed by homoserine O-succinyltransferase/O-acetyltransferase: MMINT_11300.
* Succinate <=> Fumarate. Fumarate + Coenzyme M + Coenzyme B <=> Succinate + Coenzyme M 7-mercaptoheptanoylthreonine-phosphate heterodisulfide (R10660, EC 1.3.4.1). Catalysed by fumarate reductase (CoM/CoB) subunit B: MMINT_04140.
* Aminofructose 6-phosphate <=> Iminoerythrose 4-phosphate. Aminofructose 6-phosphate + D-Ribose 5-phosphate <=> Iminoerythrose 4-phosphate + Sedoheptulose 7-phosphate (R06590, EC 2.2.1.1). Catalysed by transketolase: MMINT_17770, MMINT_17780.
* AMP <=> ADP. ATP + AMP <=> 2 ADP (R00127, EC 2.7.4.3). Catalysed by adenylate kinase: MMINT_02950; adenylate kinase: MMINT_19030.
* IMP <=> 1-(5'-Phosphoribosyl)-5-formamido-4-imidazolecarboxamide. IMP + H2O <=> 1-(5'-Phosphoribosyl)-5-formamido-4-imidazolecarboxamide (R01127, EC 3.5.4.10). Catalysed by phosphoribosylaminoimidazolecarboxamide formyltransferase / IMP cyclohydrolase: MMINT_00450.
* L-Asparagine <=> L-Aspartate. ATP + L-Aspartate + L-Glutamine + H2O <=> AMP + Diphosphate + L-Asparagine + L-Glutamate (R00578, EC 6.3.5.4). Catalysed by asparagine synthase (glutamine-hydrolysing): MMINT_07720, MMINT_08200.
* N-Acetylornithine <=> L-Ornithine. N-Acetylornithine + H2O <=> Acetate + L-Ornithine (R00669, EC 3.5.1.16). Catalysed by acetylornithine deacetylase: MMINT_17900.
* 5-Phosphoribosylamine <=> 5-Phospho-alpha-D-ribose 1-diphosphate. 5-Phosphoribosylamine + Diphosphate + L-Glutamate <=> L-Glutamine + 5-Phospho-alpha-D-ribose 1-diphosphate + H2O (R01072, EC 2.4.2.14). Catalysed by amidophosphoribosyltransferase: MMINT_03370.
* L-Leucine <=> 4-Methyl-2-oxopentanoate. L-Leucine + 2-Oxoglutarate <=> 4-Methyl-2-oxopentanoate + L-Glutamate (R01090, EC 2.6.1.42). Catalysed by branched-chain amino acid aminotransferase: MMINT_00560, MMINT_14310.
* N-Acetylornithine <=> N-Acetyl-L-glutamate 5-semialdehyde. N-Acetylornithine + 2-Oxoglutarate <=> N-Acetyl-L-glutamate 5-semialdehyde + L-Glutamate (R02283, EC 2.6.1.11). Catalysed by acetylornithine/N-succinyldiaminopimelate aminotransferase: MMINT_07670.
* 5-Phosphoribosylamine <=> 5'-Phosphoribosylglycinamide. ATP + 5-Phosphoribosylamine + Glycine <=> ADP + Orthophosphate + 5'-Phosphoribosylglycinamide (R04144, EC 6.3.4.13). Catalysed by phosphoribosylamine---glycine ligase: MMINT_19510.
* 5'-Phosphoribosylglycinamide <=> 5'-Phosphoribosyl-N-formylglycinamide. 10-Formyltetrahydrofolate + 5'-Phosphoribosylglycinamide <=> Tetrahydrofolate + 5'-Phosphoribosyl-N-formylglycinamide (R04325, EC 2.1.2.2). Catalysed by phosphoribosylglycinamide formyltransferase 1: MMINT_03630.
* 5'-Phosphoribosyl-N-formylglycinamide <=> 2-(Formamido)-N1-(5'-phosphoribosyl)acetamidine. ATP + 5'-Phosphoribosyl-N-formylglycinamide + L-Glutamine + H2O <=> ADP + Orthophosphate + 2-(Formamido)-N1-(5'-phosphoribosyl)acetamidine + L-Glutamate (R04463, EC 6.3.5.3). Catalysed by phosphoribosylformylglycinamidine synthase subunit PurS: MMINT_18490; phosphoribosylformylglycinamidine synthase subunit PurQ / glutaminase: MMINT_18470; phosphoribosylformylglycinamidine synthase subunit PurL: MMINT_18480.
* 2-(Formamido)-N1-(5'-phosphoribosyl)acetamidine <=> Aminoimidazole ribotide. ATP + 2-(Formamido)-N1-(5'-phosphoribosyl)acetamidine <=> ADP + Orthophosphate + Aminoimidazole ribotide (R04208, EC 6.3.3.1). Catalysed by phosphoribosylformylglycinamidine cyclo-ligase: MMINT_19240.
* 5-Carboxyamino-1-(5-phospho-D-ribosyl)imidazole <=> 1-(5-Phospho-D-ribosyl)-5-amino-4-imidazolecarboxylate (R07405, EC 5.4.99.18). Catalysed by 5-(carboxyamino)imidazole ribonucleotide mutase: MMINT_02590.
* 1-(5-Phospho-D-ribosyl)-5-amino-4-imidazolecarboxylate <=> 1-(5'-Phosphoribosyl)-5-amino-4-(N-succinocarboxamide)-imidazole. ATP + 1-(5-Phospho-D-ribosyl)-5-amino-4-imidazolecarboxylate + L-Aspartate <=> ADP + Orthophosphate + 1-(5'-Phosphoribosyl)-5-amino-4-(N-succinocarboxamide)-imidazole (R04591, EC 6.3.2.6). Catalysed by phosphoribosylaminoimidazole-succinocarboxamide synthase: MMINT_15090.
* 1-(5'-Phosphoribosyl)-5-amino-4-(N-succinocarboxamide)-imidazole <=> 1-(5'-Phosphoribosyl)-5-amino-4-imidazolecarboxamide. 1-(5'-Phosphoribosyl)-5-amino-4-(N-succinocarboxamide)-imidazole <=> Fumarate + 1-(5'-Phosphoribosyl)-5-amino-4-imidazolecarboxamide (R04559, EC 4.3.2.2). Catalysed by adenylosuccinate lyase: MMINT_10940.
* 1-(5'-Phosphoribosyl)-5-amino-4-imidazolecarboxamide <=> 1-(5'-Phosphoribosyl)-5-formamido-4-imidazolecarboxamide. 10-Formyltetrahydrofolate + 1-(5'-Phosphoribosyl)-5-amino-4-imidazolecarboxamide <=> Tetrahydrofolate + 1-(5'-Phosphoribosyl)-5-formamido-4-imidazolecarboxamide (R04560, EC 2.1.2.3). Catalysed by phosphoribosylaminoimidazolecarboxamide formyltransferase / IMP cyclohydrolase: MMINT_00450.
* 1-(5'-Phosphoribosyl)-5-amino-4-imidazolecarboxamide <=> 1-(5'-Phosphoribosyl)-5-formamido-4-imidazolecarboxamide. Formate + ATP + 1-(5'-Phosphoribosyl)-5-amino-4-imidazolecarboxamide <=> ADP + Orthophosphate + 1-(5'-Phosphoribosyl)-5-formamido-4-imidazolecarboxamide (R06975, EC 6.3.4.23). Catalysed by 5-formaminoimidazole-4-carboxamide-1-(beta)-D-ribofuranosyl 5'-monophosphate synthetase: purP (MMINT_01670), MMINT_02910.
* 2-Octaprenyl-6-methoxy-1,4-benzoquinone <=> 2-Octaprenyl-3-methyl-6-methoxy-1,4-benzoquinone. 2-Octaprenyl-6-methoxy-1,4-benzoquinone + S-Adenosyl-L-methionine <=> 2-Octaprenyl-3-methyl-6-methoxy-1,4-benzoquinone + S-Adenosyl-L-homocysteine (R04990). Catalysed by demethylmenaquinone methyltransferase / 2-methoxy-6-polyprenyl-1,4-benzoquinol methylase: ubiE.
* UDP-glucose <=> alpha,alpha'-Trehalose 6-phosphate. UDP-glucose + alpha-D-Glucose 6-phosphate <=> UDP + alpha,alpha'-Trehalose 6-phosphate (R02737, EC 2.4.1.15). Catalysed by trehalose 6-phosphate synthase/phosphatase: MMINT_07040.
* alpha,alpha'-Trehalose 6-phosphate <=> alpha,alpha-Trehalose. alpha,alpha'-Trehalose 6-phosphate + H2O <=> alpha,alpha-Trehalose + Orthophosphate (R02778, EC 3.1.3.12). Catalysed by trehalose 6-phosphate phosphatase: MMINT_07030; trehalose 6-phosphate synthase/phosphatase: MMINT_07040.

Modules complete in this genome:
* Lysine biosynthesis, DAP aminotransferase pathway, aspartate => lysine (M00527)
* Valine/isoleucine biosynthesis, pyruvate => valine / 2-oxobutanoate => isoleucine (M00019)
* Cysteine biosynthesis, serine => cysteine (M00021)
* C10-C20 isoprenoid biosynthesis, bacteria (M00364)
* C10-C20 isoprenoid biosynthesis, archaea (M00365)
* Threonine biosynthesis, aspartate => homoserine => threonine (M00018)
* Leucine biosynthesis, 2-oxoisovalerate => 2-oxoisocaproate (M00432)
* C5 isoprenoid biosynthesis, mevalonate pathway, archaea (M00849)
